One subsystem of Diaphorobacter-nitroreducens (paromita98/RECONSTRUCTION-OF-GENOME-SCALE-METABOLIC-MODEL), a genome-scale metabolic model of Diaphorobacter nitroreducens: 3 reactions and 9 genes.

1. 2,5-dioxopentanoate:NADP+ 5-oxidoreductase, EC 1.2.1.26
   H2O + NADP + 2,5-Dioxopentanoate ⇌ 2 H+ + 2-Oxoglutarate + NADPH  (cytosol)
   Genes: NZ_CP016278_1_1146172_1147626 or NZ_CP016278_1_1242320_1243795 or NZ_CP016278_1_2094797_2096215 or NZ_CP016278_1_2209637_2208204 or NZ_CP016278_1_225541_226953 or NZ_CP016278_1_470305_468872 or NZ_CP016278_1_747386_745956
   KEGG R00264; MetaNetX MNXR106443

2. L-Arabinono-1,4-lactone lactonohydrolase, EC 3.1.1.15
   H2O + L-Arabinono-1,4-lactone ⇌ H+ + L-Arabinonate  (cytosol)
   KEGG R02526; MetaNetX MNXR107564

3. L-Arabinonate hydro-lyase, EC 4.2.1.25
   L-Arabinonate → H2O + 2-Dehydro-3-deoxy-L-pentonate  (cytosol)
   Genes: NZ_CP016278_1_2152063_2150303 or NZ_CP016278_1_2152395_2154080
   KEGG R02522; MetaNetX MNXR107563

Subsystem: L-arabinose degradation III